KBase model GCF_000017305.1: Glycerolipid metabolism
Organism: Kineococcus radiotolerans SRS30216 = ATCC BAA-149
4 reactions and 14 genes.
The model file names no subsystems; reactions are grouped by the subsystem or pathway that their identifiers have in BiGG, VMH, KEGG or MetaCyc, so a group may be only a fragment of its pathway.

1. ATP:glycerol 3-phosphotransferase (rxn00615_c0), EC 2.7.1.30
   ATP + Glycerol ⇌ ADP + H+ + Glycerol-3-phosphate  (cytosol)
   Genes: KRAD_RS06070 and KRAD_RS06010

2. Glycerol:NAD+ oxidoreductase (rxn00763_c0), EC 1.1.1.-, 1.1.1.1, 1.1.1.21
   NAD + Glycerol ⇌ NADH + H+ + D-Glyceraldehyde  (cytosol)
   Genes: KRAD_RS20550 and KRAD_RS22750 and KRAD_RS21520 and KRAD_RS20935 and KRAD_RS09425 and KRAD_RS21635 and KRAD_RS20475 and KRAD_RS12335 and KRAD_RS16250

3. D-Glyceraldehyde:NAD+ oxidoreductase (rxn01286_c0), EC 1.2.1.3
   H2O + NAD + D-Glyceraldehyde → NADH + 2 H+ + Glycerate  (cytosol)
   Genes: KRAD_RS17635

4. ATP:glycerone phosphotransferase (rxn00744_c0), EC 2.7.1.29
   ATP + Glycerone ⇌ ADP + H+ + Glycerone-phosphate  (cytosol)
   Genes: KRAD_RS01470 and KRAD_RS13880